Aquifex_aeolicus_VF5_SEED_model (yw595/SEED): Fatty Acid Biosynthesis FASII
Organism: Aquifex aeolicus VF5
26 reactions and 10 genes.

1. (3R)-3-Hydroxybutanoyl-[acyl-carrier-protein] hydro-lyase (rxn05333), EC 2.3.1.85
   (R)-3-Hydroxydecanoyl-[acyl-carrier protein] <-> H2O + (2E)-Decenoyl-[acp]  (cytosol)
   Genes: peg.43

2. Decanoyl-[acyl-carrier protein]:malonyl-CoA (rxn05327), EC 1.3.1.9
   NADH + H+ + (2E)-Decenoyl-[acp] -> NAD + Decanoyl-ACP  (cytosol)
   Genes: peg.1085

3. Decanoyl-[acyl-carrier protein]:malonyl-[acyl-carrier-protein] (rxn05348), EC 2.3.1.41
   H+ + Decanoyl-ACP + Malonyl-acyl-carrierprotein- -> CO2 + 3-oxododecanoyl-acp + ACP  (cytosol)
   Genes: peg.1193 and peg.763

4. CoA:apo-[acyl-carrier-protein] pantetheinephosphotransferase (rxn06023), EC 2.7.8.-, 2.7.8.7
   CoA + apo-ACP <-> Adenosine 3-5-bisphosphate + ACP  (cytosol)
   Genes: peg.571

5. acetyl-CoA:[acyl-carrier-protein] S-acetyltransferase (rxn05349), EC 2.3.1.180
   Acetyl-CoA + ACP <-> CoA + Acetyl-ACP  (cytosol)
   Genes: peg.1193 and peg.763

6. Acyl-[acyl-carrier-protein]:malonyl-[acyl-carrier-protein] (rxn05347), EC 2.3.1.41
   H+ + Malonyl-acyl-carrierprotein- + Acetyl-ACP -> CO2 + Acetoacetyl-ACP + ACP  (cytosol)
   Genes: peg.1193 and peg.763

7. malonyl-ACP:[acyl-carrier-protein] transferase (rxn05465), EC 2.3.1.39
   Malonyl-CoA + ACP <-> CoA + Malonyl-acyl-carrierprotein-  (cytosol)
   Genes: peg.618

8. butyryl-[acyl-carrier protein]:malonyl-[acyl-carrier-protein] (rxn05346), EC 2.3.1.41
   H+ + Butyryl-ACP + Malonyl-acyl-carrierprotein- -> CO2 + 3-Oxohexanoyl-[acp] + ACP  (cytosol)
   Genes: peg.1193 and peg.763

9. Tetradecanoyl-[acyl-carrier protein]:malonyl-[acyl-carrier-protein] (rxn05344), EC 2.3.1.41
   H+ + Myristoyl-ACP + Malonyl-acyl-carrierprotein- -> CO2 + 3-oxohexadecanoyl-acp + ACP  (cytosol)
   Genes: peg.1193 and peg.763

10. hexanoyl-[acyl-carrier protein]:malonyl-[acyl-carrier-protein] (rxn05350), EC 2.3.1.41
   H+ + Hexanoyl-ACP + Malonyl-acyl-carrierprotein- -> CO2 + 3-oxooctanoyl-acp + ACP  (cytosol)
   Genes: peg.1193 and peg.763

11. dodecanoyl-[acyl-carrier-protein]:malonyl-[acyl-carrier-protein] (rxn05345), EC 2.3.1.41
   H+ + Dodecanoyl-ACP + Malonyl-acyl-carrierprotein- -> CO2 + 3-oxotetradecanoyl-acp + ACP  (cytosol)
   Genes: peg.1193 and peg.763

12. Octanoyl-[acyl-carrier protein]:malonyl-[acyl-carrier-protein] (rxn05343), EC 2.3.1.41
   H+ + Octanoyl-ACP + Malonyl-acyl-carrierprotein- -> CO2 + 3-oxodecanoyl-acp + ACP  (cytosol)
   Genes: peg.1193 and peg.763

13. (3R)-3-Hydroxybutanoyl-[acyl-carrier-protein] hydro-lyase (rxn05330), EC 2.3.1.85
   D-3-Hydroxyhexanoyl-[acp] <-> H2O + (2E)-Hexenoyl-[acp]  (cytosol)
   Genes: peg.43

14. Hexanoyl-[acyl-carrier protein]:malonyl-CoA (rxn05326), EC 1.3.1.9
   NADH + H+ + (2E)-Hexenoyl-[acp] -> NAD + Hexanoyl-ACP  (cytosol)
   Genes: peg.1085

15. (3R)-3-Hydroxypalmitoyl-[acyl-carrier-protein] hydro-lyase (rxn05332), EC 2.3.1.85
   R-3-hydroxypalmitoyl-acyl-carrierprotein- <-> H2O + (2E)-Hexadecenoyl-[acp]  (cytosol)
   Genes: peg.43

16. Hexadecanoyl-[acyl-carrier protein]:malonyl-CoA (rxn05328), EC 1.3.1.9
   NADH + H+ + (2E)-Hexadecenoyl-[acp] -> NAD + hexadecanoyl-acp  (cytosol)
   Genes: peg.1085

17. (3R)-3-Hydroxybutanoyl-[acyl-carrier-protein] hydro-lyase (rxn05329), EC 4.2.1.58
   (R)-3-Hydroxybutanoyl-[acyl-carrier protein] <-> H2O + But-2-enoyl-[acyl-carrier protein]  (cytosol)
   Genes: peg.43

18. Butyryl-[acyl-carrier protein]:malonyl-CoA (rxn05322), EC 1.3.1.9
   NADH + H+ + But-2-enoyl-[acyl-carrier protein] -> NAD + Butyryl-ACP  (cytosol)
   Genes: peg.1085

19. (3R)-3-Hydroxypalmitoyl-[acyl-carrier-protein] hydro-lyase (rxn05335), EC 2.3.1.85
   HMA <-> H2O + (2E)-Tetradecenoyl-[acp]  (cytosol)
   Genes: peg.43

20. Tetradecanoyl-[acyl-carrier protein]:malonyl-CoA (rxn05323), EC 1.3.1.9
   NADH + H+ + (2E)-Tetradecenoyl-[acp] -> NAD + Myristoyl-ACP  (cytosol)
   Genes: peg.1085

21. (3R)-3-Hydroxybutanoyl-[acyl-carrier-protein] hydro-lyase (rxn05334), EC 2.3.1.85
   (R)-3-Hydroxyoctanoyl-[acyl-carrier protein] <-> H2O + (2E)-Octenoyl-[acp]  (cytosol)
   Genes: peg.43

22. Octanoyl-[acyl-carrier protein]:malonyl-CoA (rxn05325), EC 1.3.1.9
   NADH + H+ + (2E)-Octenoyl-[acp] -> NAD + Octanoyl-ACP  (cytosol)
   Genes: peg.1085

23. (3R)-3-Hydroxybutanoyl-[acyl-carrier-protein] hydro-lyase (rxn05331), EC 2.3.1.85
   D-3-Hydroxydodecanoyl-[acp] <-> H2O + (2E)-Dodecenoyl-[acp]  (cytosol)
   Genes: peg.43

24. Dodecanoyl-[acyl-carrier protein]:malonyl-CoA (rxn05324), EC 1.3.1.9
   NADH + H+ + (2E)-Dodecenoyl-[acp] -> NAD + Dodecanoyl-ACP  (cytosol)
   Genes: peg.1085

25. Acetyl-CoA:carbon-dioxide ligase (ADP-forming) (rxn06673), EC 6.4.1.2
   Acetyl-CoA + Carboxybiotin-carboxyl-carrier protein <-> Malonyl-CoA + Holo-[carboxylase]  (cytosol)
   Genes: peg.329 and peg.839

26. biotin-carboxyl-carrier-protein:carbon-dioxide ligase (ADP-forming) (rxn06672), EC 6.3.4.14
   ATP + H2CO3 + Holo-[carboxylase] <-> ADP + Phosphate + H+ + Carboxybiotin-carboxyl-carrier protein  (cytosol)
   Genes: peg.412 and peg.954